Cardiolipin Biosynthesis CL(i-12:0/a-13:0/a-17:0/25:0) (SMP0350651)

Organism: Homo sapiens
Category: Metabolite Pathway / Metabolic

Description
Cardiolipin (CL) is an important component of the inner mitochondrial membrane where it constitutes about 20% of the total lipid composition. It is essential for the optimal function of numerous enzymes that are involved in mitochondrial energy metabolism (Wikipedia). Cardiolipin biosynthesis occurs mainly in the mitochondria, but there also exists an alternative synthesis route for CDP-diacylglycerol that takes place in the endoplasmic reticulum. This second route may supplement this pathway. All membrane-localized enzymes are coloured dark green in the image. First, dihydroxyacetone phosphate (or glycerone phosphate) from glycolysis is used by the cytosolic enzyme glycerol-3-phosphate dehydrogenase [NAD(+)] to synthesize sn-glycerol 3-phosphate. Second, the mitochondrial outer membrane enzyme glycerol-3-phosphate acyltransferase esterifies an acyl-group to the sn-1 position of sn-glycerol 3-phosphate to form 1-acyl-sn-glycerol 3-phosphate (lysophosphatidic acid or LPA). Third, the enzyme 1-acyl-sn-glycerol-3-phosphate acyltransferase converts LPA into phosphatidic acid (PA or 1,2-diacyl-sn-glycerol 3-phosphate) by esterifying an acyl-group to the sn-2 position of the glycerol backbone. PA is then transferred to the inner mitochondrial membrane to continue cardiolipin synthesis. Fourth, magnesium-dependent phosphatidate cytidylyltransferase catalyzes the conversion of PA into CDP-diacylglycerol. Fifth, CDP-diacylglycerol--glycerol-3-phosphate 3-phosphatidyltransferase synthesizes phosphatidylglycerophosphate (PGP). Sixth, phosphatidylglycerophosphatase and protein-tyrosine phosphatase dephosphorylates PGP to form phosphatidylglycerol (PG). Last, cardiolipin synthase catalyzes the synthesis of cardiolipin by transferring a phosphatidyl group from a second CDP-diacylglycerol to PG. It requires a divalent metal cation cofactor.

Reactions among these elements
1. Dihydroxyacetone phosphate + NADH => Glycerol 3-phosphate + NAD; catalysed by Glycerol-3-phosphate dehydrogenase [NAD(+)], cytoplasmic (GPD1)
2. Isododecanoyl-CoA + Glycerol 3-phosphate => Coenzyme A + LysoPA(i-12:0/0:0); catalysed by Glycerol-3-phosphate acyltransferase (GPAM)
3. LysoPA(i-12:0/0:0) + Anteisotridecanoyl-CoA => PA(i-12:0/a-13:0) + Coenzyme A; catalysed by 1-Acyl-sn-glycerol-3-phosphate acyltransferase epsilon (AGPAT5)
4. Cytidine triphosphate + PA(i-12:0/a-13:0) => Pyrophosphate + CDP-DG(i-12:0/a-13:0); catalysed by Phosphatidate cytidylyltransferase 2 (CDS2)
5. CDP-DG(i-12:0/a-13:0) + Glycerol 3-phosphate => PGP(i-12:0/a-13:0) + Cytidine monophosphate; catalysed by CDP-diacylglycerol--glycerol-3-phosphate 3-phosphatidyltransferase, mitochondrial (PGS1)

Proteins
Glycerol-3-phosphate dehydrogenase [NAD(+)], cytoplasmic (GPD1, P21695); 1-Acyl-sn-glycerol-3-phosphate acyltransferase epsilon (AGPAT5, Q9NUQ2); Phosphatidate cytidylyltransferase 2 (CDS2, O95674); CDP-diacylglycerol--glycerol-3-phosphate 3-phosphatidyltransferase, mitochondrial (PGS1, Q32NB8); Phosphatidylglycerophosphatase and protein-tyrosine phosphatase 1 (PTPMT1, Q8WUK0); Cardiolipin synthase (CRLS1, Q9UJA2); Glycerol-3-phosphate acyltransferase

Genes in the diagram
GPAM

Metabolites
Anteisotridecanoyl-CoA; CDP-DG(i-12:0/a-13:0); Coenzyme A; Cytidine monophosphate; Cytidine triphosphate; Dihydroxyacetone phosphate; Glycerol 3-phosphate; Hydrogen Ion; Isododecanoyl-CoA; LysoPA(i-12:0/0:0); NAD; NADH; PA(i-12:0/a-13:0); PG(16:0/16:0); PGP(i-12:0/a-13:0); Phosphate; Pyrophosphate; Water

References
PMID 16678169, PMID 21173190, PMID 22409430, PMID 16460752, PMID 24549054, PMID 7772607, PMID 14702039, PMID 17974005